Pathway: Novobiocin biosynthesis - Pseudomonas sp. SD17-1
KEGG pathway psdd00401
Organism: Pseudomonas sp. SD17-1 (Prokaryotes > Bacteria > other Gammaproteobacteria > Pseudomonas)
Projected from a reference pathway through KEGG orthologs, so not all of it need apply to this organism.
Only part of this genome's gene assignments is listed here.
Class: Metabolism > Biosynthesis of other secondary metabolites

Reactions
- L-Tyrosine <=> 3-(4-Hydroxyphenyl)pyruvate. L-Tyrosine + 2-Oxoglutarate <=> 3-(4-Hydroxyphenyl)pyruvate + L-Glutamate (R00734, EC 2.6.1.9). Catalysed by histidinol-phosphate aminotransferase: hisC (N0B28_05275).
